Tyrosine metabolism in Staphylococcus sp. SM3655
Subsystem of 2807625.3 (emmamglass/PATHGENN), a genome-scale metabolic model of Staphylococcus sp. SM3655. It holds 3 reactions and 6 genes.
The model file names no subsystems; reactions are grouped by the subsystem or pathway that their identifiers have in BiGG, VMH, KEGG or MetaCyc, so a group may be only a fragment of its pathway.
The model names genes by KEGG entries, such as ene:ENT_01630. These are probably homologs, not this organism's own genes.

1. 3,4-Dihydroxyphenylglycolaldehyde Reductase, EC 1.1.1.1
   3,4-Dihydroxymandelaldehyde + NADH + H+ ⇌ 3,4-Dihydroxyphenylethyleneglycol + NAD  (cytosol)
   Genes: ene:ENT_01630 or sah:SaurJH1_0643 or reh:H16_B1699 or sau:SA0143

2. 3-Fumarylpyruvate Fumarylhydrolase, EC 3.7.1.-, 3.7.1.20, 3.7.1.5
   3-Fumarylpyruvate + H2O → Pyruvate + H+ + Fumarate  (cytosol)
   Genes: gsr:GS3922_09205

3. rxn01203, EC 4.1.2.-
   Pyruvate + 4-Oxobutanoate ⇌ 2,4-Dihydroxyhept-2-enedioate  (cytosol)
   Genes: pol:Bpro_4781

Genes: ene:ENT_01630, sah:SaurJH1_0643, reh:H16_B1699, sau:SA0143, pol:Bpro_4781, gsr:GS3922_09205